Mergem of  translated to metanetx (mergem v1.1.0) (natJimenez/eukaryo_methods): tetrapyrrole biosynthesis II (from glycine)
Organism: an organism or community that the file does not name
4 reactions and 6 genes.

1. 5-aminolevulinate synthase
   H+ + glycine + succinyl-CoA → CO2 + CoA + 5-aminolevulinate  (cytosol)
   Genes: gp_EGW__ZERO____TWO____THREE____ONE____ONE______FOUR____SIX______ONE__ or gp_EGW__ZERO____TWO____THREE____ONE____THREE______FOUR____SIX______ONE__ or gp_EGW__ZERO____FIVE____SIX____SEVEN____THREE______FOUR____SIX______ONE__

2. porphobilinogen synthase
   2 5-aminolevulinate → H+ + 2 H2O + porphobilinogen  (cytosol)
   Genes: gp_EGW__ZERO____SIX____SIX____FIVE____SEVEN______FOUR____SIX______ONE__

3. hydroxymethylbilane synthase
   H2O + 4 porphobilinogen → 4 ammonium + preuroporphyrinogen  (cytosol)
   Genes: gp_EGV__NINE____NINE____ONE____ZERO____SEVEN______FOUR____SIX______ONE__

4. uroporphyrinogen-III synthase
   preuroporphyrinogen → uroporphyrinogen-III + H2O  (cytosol)
   Genes: gp_EGW__ZERO____SEVEN____FIVE____FIVE____SEVEN______FOUR____SIX______ONE__ or gp_EGV__NINE____NINE____ONE____ZERO____SEVEN______FOUR____SIX______ONE__